2-Oxocarboxylic acid metabolism - Mycoplasmopsis fermentans JER
KEGG pathway mfr01210
Organism: Mycoplasmopsis fermentans JER (Prokaryotes > Bacteria > Mycoplasmatota > Mycoplasmopsis)
The steps and any description are KEGG's general ones. This genome's genes are matched to them by orthology.
Class: Pathway map

2-Oxocarboxylic acids, also called 2-oxo acids and alpha-keto acids, are the most elementary set of metabolites that includes pyruvate (2-oxopropanoate), 2-oxobutanoate, oxaloacetate (2-oxosuccinate) and 2-oxoglutarate. This diagram illustrates the architecture of chain extension and modification reaction modules for 2-oxocarboxylic acids. The chain extension module RM001 is a tricarboxylic pathway where acetyl-CoA derived carbon is used to extend the chain length by one. The chain modification modules RM002 (including RM032) and RM033, together with a reductive amination step (RC00006 or RC00036), generate basic and branched-chain amino acids, respectively. The modification module RM030 is used in the biosynthesis of glucosinolates, a class of plant secondary metabolites, for conversion to oxime followed by addition of thio-glucose moiety. Furthermore, the chain extension from 2-oxoadipate to 2-oxosuberate is followed by coenzyme B biosynthesis in methonogenic archaea.

Reactions:
* 2-Oxoglutarate => Succinyl-CoA. 2-Oxoglutarate + CoA + NAD+ <=> Succinyl-CoA + CO2 + NADH + H+ (R08549, EC 1.2.1.105). Catalysed by dihydrolipoyl dehydrogenase: pdhD (MFE_06870).
* 2-Oxoadipate => Glutaryl-CoA. 2-Oxoadipate + CoA + NAD+ <=> Glutaryl-CoA + CO2 + NADH + H+ (R01933, EC 1.2.1.-). Catalysed by dihydrolipoyl dehydrogenase: pdhD.
* Pyruvate => Acetyl-CoA. Pyruvate + CoA + NAD+ <=> Acetyl-CoA + CO2 + NADH + H+ (R00209, EC 1.2.1.104). Catalysed by pyruvate dehydrogenase E1 component subunit alpha: pdhA (MFE_06900); pyruvate dehydrogenase E1 component subunit beta: pdhB (MFE_06890); dihydrolipoyl dehydrogenase: pdhD; pyruvate dehydrogenase E2 component (dihydrolipoyllysine-residue acetyltransferase): MFE_06880.
* 3-Methyl-2-oxobutanoic acid => 2-Methylpropanoyl-CoA. 3-Methyl-2-oxobutanoic acid + CoA + NAD+ <=> 2-Methylpropanoyl-CoA + CO2 + NADH + H+ (R01210, EC 1.2.1.25). Catalysed by dihydrolipoyl dehydrogenase: pdhD.
* (S)-3-Methyl-2-oxopentanoic acid => (S)-2-Methylbutanoyl-CoA. (S)-3-Methyl-2-oxopentanoic acid + CoA + NAD+ <=> (S)-2-Methylbutanoyl-CoA + CO2 + NADH + H+ (R03171, EC 1.2.1.25). Catalysed by dihydrolipoyl dehydrogenase: pdhD.
* 4-Methyl-2-oxopentanoate => 3-Methylbutanoyl-CoA. 4-Methyl-2-oxopentanoate + CoA + NAD+ <=> 3-Methylbutanoyl-CoA + CO2 + NADH + H+ (R01651, EC 1.2.1.25). Catalysed by dihydrolipoyl dehydrogenase: pdhD.

Modules complete in this genome:
* Pyruvate oxidation, pyruvate => acetyl-CoA (M00307)
